Bacteroides sp. 9_1_42FAA (cgj-tang/MAMBO_MCMC_run): Biotin metabolism
Organism: Bacteroides sp.
11 reactions and 5 genes.
The model file names no subsystems; reactions are grouped by the subsystem or pathway that their identifiers have in BiGG, VMH, KEGG or MetaCyc, so a group may be only a fragment of its pathway.

1. biotin-[acetyl-CoA-carboxylase] ligase, irreversible, EC 6.2.1.11, 6.3.4.9, 6.3.4.10, 6.3.4.11, 6.3.4.15
   Biotinyl-5'-AMP + Diphosphate → ATP + Biotin + proton  (cytosol)
   Genes: 0000000.0.peg.3897 [g162]

2. biotin-carboxyl-carrier-protein:carbon-dioxide ligase (ADP-forming), EC 6.3.4.14
   Holocarboxylase (biotin covalent bound to Lys residue of apoC) + ATP + Bicarbonate ⇌ ADP + Carboxybiotin-carboxyl-carrier protein + proton + hydrogenphosphate  (cytosol)
   Genes: 0000000.0.peg.3897 [g162] and 0000000.0.peg.4153 [g167] and 0000000.0.peg.4154 [g30]

3. Malonyl-CoA condensation catalyzed by FabH
   proton + Malonyl-[acyl-carrier protein] + Malonyl-CoA methyl ester → 3-ketoglutaryl-ACP methyl ester + carbon dioxide + Coenzyme A  (cytosol)
   Genes: 457395.6.peg.1411 [g6]

4. 3-ketoacyl-ACP-reductase (FabG)
   3-ketoglutaryl-ACP methyl ester + proton + Nicotinamide adenine dinucleotide phosphate - reduced → 3-hydroxyglutaryl-ACP methyl ester + Nicotinamide adenine dinucleotide phosphate  (cytosol)
   Genes: 457395.6.peg.1411 [g6]

5. 3-hydroxyacyl-ACP-dehydratase (FabZ)
   3-hydroxyglutaryl-ACP methyl ester → Enoylglutaryl-ACP methyl ester + Water  (cytosol)
   Genes: 457395.6.peg.1411 [g6]

6. Enoyl-ACP-reductase (FabI)
   Enoylglutaryl-ACP methyl ester + proton + Nicotinamide adenine dinucleotide phosphate - reduced → Glutaryl-ACP methyl ester + Nicotinamide adenine dinucleotide phosphate  (cytosol)
   Genes: 457395.6.peg.1411 [g6]

7. Glutaryl-ACP condensation catalyzed by FabB or FabF
   Glutaryl-ACP methyl ester + proton + Malonyl-[acyl-carrier protein] → 3-ketopimeloyl-ACP methyl ester + acyl carrier protein + carbon dioxide  (cytosol)
   Genes: 457395.6.peg.1411 [g6]

8. 3-ketoacyl-ACP-reductase (FabG)
   3-ketopimeloyl-ACP methyl ester + proton + Nicotinamide adenine dinucleotide phosphate - reduced → 3-hydroxypimeloyl-ACP methyl ester + Nicotinamide adenine dinucleotide phosphate  (cytosol)
   Genes: 457395.6.peg.1411 [g6]

9. 3-hydroxyacyl-ACP-dehydratase (FabZ)
   3-hydroxypimeloyl-ACP methyl ester → Enoylpimeloyl-ACP methyl ester + Water  (cytosol)
   Genes: 457395.6.peg.1411 [g6]

10. Enoyl-ACP-reductase (FabI)
   Enoylpimeloyl-ACP methyl ester + proton + Nicotinamide adenine dinucleotide phosphate - reduced → Nicotinamide adenine dinucleotide phosphate + Pimeloyl-ACP methyl ester  (cytosol)
   Genes: 457395.6.peg.1411 [g6]

11. Cleavage of ester from pimeloyl-ACP methyl ester (BioH), EC 3.1.1.85
   Water + Pimeloyl-ACP methyl ester → proton + methanol + Pimeloyl-ACP  (cytosol)
   Genes: 457395.6.peg.1412 [g588]